ReBMGlu (HelgeMonsson/MasterThesis): Anaplerotic Reactions
Organism: Escherichia coli str. K-12 substr. MG1655
8 reactions and 10 genes.
The model file names no subsystems; reactions are grouped by the subsystem or pathway that their identifiers have in BiGG, VMH, KEGG or MetaCyc, so a group may be only a fragment of its pathway.

- Isocitrate → Glyoxylate + Succinate in the cytosol. Isocitrate lyase (EC 4.1.3.1), encoded by aceA [b4015].
- Acetyl-CoA + Glyoxylate + H2O → Coenzyme A + H+ + L-Malate in the cytosol. Malate synthase (EC 2.3.3.9), encoded by aceB [b4014] or glcB [b2976].
- L-Malate + Nicotinamide adenine dinucleotide → CO2 + Nicotinamide adenine dinucleotide - reduced + Pyruvate in the cytosol. Malic enzyme (NAD) (EC 1.1.1.38, 1.1.1.39), encoded by maeA [b1479].
- L-Malate + Nicotinamide adenine dinucleotide phosphate → CO2 + Nicotinamide adenine dinucleotide phosphate - reduced + Pyruvate in the cytosol. Malic enzyme (NADP) (EC 1.1.1.40), encoded by maeB [b2463].
- H2O + Diphosphate → H+ + 2 Phosphate in the cytosol. Inorganic diphosphatase (EC 3.6.1.1), encoded by umpG [b2744] or ppx [b2502] or ppa [b4226].
- H2O + Inorganic triphosphate → H+ + Phosphate + Diphosphate in the cytosol. Inorganic triphosphatase (EC 3.6.1.25), encoded by ppx [b2502] or umpG [b2744].
- CO2 + H2O + Phosphoenolpyruvate → H+ + Oxaloacetate + Phosphate in the cytosol. Phosphoenolpyruvate carboxylase (EC 4.1.1.31), encoded by ppc [b3956].
- ATP + Oxaloacetate → ADP + CO2 + Phosphoenolpyruvate in the cytosol. Phosphoenolpyruvate carboxykinase (EC 4.1.1.49), encoded by pck [b3403].